One subsystem of Model Exported from COBRA Toolbox (emilpaulitz/PCM), a genome-scale metabolic model of an organism or community that the file does not name: 4 reactions and 4 genes.

1. ATP sulfurylase, EC 2.7.7.4
   Adenosine 5-triphosphate + H+, proton + Sulfate → Diphosphate, Pyrophosphate + Adenosine 5-phosphosulfate  (chloroplast)
   Genes: ATZin9_3G32050
   KEGG R00529

2. ATP:adenylylsulfate 3'-phosphotransferase
   Adenosine 5-triphosphate + 3 H+, proton + Adenosine 5-phosphosulfate → Adenosine 5-diphosphate + 3'-Phosphoadenylyl sulfate  (chloroplast)
   Genes: ATZin9_2G16850
   Note: Imported from aragem model, gpr from Uniprot

3. ATP sulfurylase, EC 2.7.7.4
   Adenosine 5-triphosphate + H+, proton + Sulfate → Diphosphate, Pyrophosphate + Adenosine 5-phosphosulfate  (chloroplast)
   Genes: ATZin9_4G22360
   KEGG R00529

4. ATP sulfurylase, EC 2.7.7.4
   Adenosine 5-triphosphate + H+, proton + Sulfate → Diphosphate, Pyrophosphate + Adenosine 5-phosphosulfate  (chloroplast)
   Genes: ATZin9_5G42630
   KEGG R00529

Subsystem: MetaCyc:sulfate activation for sulfonation